Generic genome-scale metabolic model of Homo sapiens (jyryu3161/troppo): Sulfur metabolism
Organism: Homo sapiens
5 reactions and 6 genes.

- 3-sulfinoalanine + AKG + H+ => 3-sulfinylpyruvic acid + glutamate in the cytosol. HMR_3861 (EC 2.6.1.1), encoded by GOT1.
- SAM + THF => 5-methyl-THF + SAH in the cytosol. Histamine N-Methyltransferase (EC 2.1.1.8), encoded by HNMT.
- H2O + PAP => AMP + Pi in the cytosol. HMR_4084 (EC 3.1.3.7), encoded by BPNT2 or BPNT1. PMID 10224133.
- H2O + PAPS => adenylyl sulfate + Pi in the cytosol. HMR_4187 (EC 3.1.3.7), encoded by BPNT2 or BPNT1. PMID 10224133.
- dimethylglycine + H+ + SAH => SAM + sarcosine in the cytosol. S-Adenosyl-L-Methionine:Sarcosine N-Methyltransferase (EC 1.5.8.4), encoded by SARDH or DMGDH.